Coprosoma_intestinipullorum_corn_gapFilled_adapted (ParkinsonLab/Chicken_microbiome): tRNA charging
Organism: an organism or community that the file does not name
12 reactions and 14 genes.

reaction | equation | compartment | EC | gene rule | PMID
L-Alanine:tRNA(Ala) ligase (AMP-forming) | ATP + L-Alanine + tRNA(Ala) ⇌ H+ + PPi + AMP + L-Alanyl-tRNA | cytosol | 6.1.1.7 | k141_245_8439_6670 | -
L-Cysteine:tRNA(Cys) ligase (AMP-forming) | ATP + L-Cysteine + tRNA(Cys) ⇌ H+ + PPi + AMP + L-Cysteinyl-tRNA(Cys) | cytosol | 6.1.1.16 | k141_134_1874_507 or k141_170_7_1383 | -
Glycine:tRNA(Gly) ligase (AMP-forming) | ATP + Glycine + tRNA(Gly) → H+ + PPi + AMP + Glycyl-tRNA(Gly) | cytosol | 6.1.1.14 | k141_222_16833_15463 | -
L-Histidine:tRNA(His) ligase (AMP-forming) | ATP + L-Histidine + tRNA(His) ⇌ H+ + PPi + AMP + L-Histidyl-tRNA(His) | cytosol | 6.1.1.21 | k141_71_4722_3466 | -
L-Isoleucine:tRNA(Ile) ligase (AMP-forming) | ATP + L-Isoleucine + tRNA(Ile) → H+ + PPi + AMP + L-Isoleucyl-tRNA(Ile) | cytosol | 6.1.1.5 | k141_222_10624_7913 or k141_76_2123_9 | -
L-Leucine:tRNA(Leu) ligase (AMP-forming) | ATP + L-Leucine + tRNA(Leu) ⇌ H+ + PPi + AMP + L-Leucyl-tRNA | cytosol | 6.1.1.4 | k141_219_2082_55 | -
L-Methionine:tRNAMet ligase (AMP-forming) | ATP + L-Methionine + tRNA(Met) ⇌ H+ + PPi + AMP + L-Methionyl-tRNA | cytosol | 6.1.1.10 | k141_186_2528_4150 | -
L-Proline:tRNA(Pro) ligase (AMP-forming) | ATP + L-Proline + tRNA(Pro) ⇌ 2 H+ + PPi + AMP + L-Prolyl-tRNA(Pro) | cytosol | 6.1.1.15 | k141_244_2271_3956 | -
L-Tryptophan -tRNA(Trp) ligase (AMP-forming) | ATP + L-Tryptophan + tRNA(Trp) → H+ + PPi + AMP + L-Tryptophanyl-tRNA(Trp) | cytosol | 6.1.1.2 | k141_241_19874_18855 | -
L-Valine:tRNAVal ligase (AMP-forming) | ATP + L-Valine + tRNA(Val) ⇌ H+ + PPi + AMP + L-Valyl-tRNA(Val) | cytosol | 6.1.1.9 | k141_222_10624_7913 or k141_76_2123_9 | -
L-Aspartate:tRNA(Asp) ligase (AMP-forming) | ATP + L-Aspartate + tRNA(Asp) ⇌ H+ + PPi + AMP + L-Aspartyl-tRNA(Asp) | cytosol | 6.1.1.23, 6.1.1.12 | k141_136_1580_24 or k141_71_3434_1746 | -
Lysyl-tRNA synthetase | ATP + L-Lysine + tRNA(Lys) ⇌ H+ + PPi + AMP + L-Lysine-tRNA (Lys) | cytosol | 6.1.1.6 | k141_260_4233_5702 | -

Genes: k141_245_8439_6670, k141_134_1874_507, k141_170_7_1383, k141_222_16833_15463, k141_71_4722_3466, k141_222_10624_7913, k141_76_2123_9, k141_219_2082_55, k141_186_2528_4150, k141_244_2271_3956, k141_241_19874_18855, k141_136_1580_24, k141_71_3434_1746, k141_260_4233_5702